Carbohydrate Metabolism in an organism or community that the file does not name
Subsystem of SRR9222483.asm1 (Gibbons-Lab/2021_microbiome_course_data), a genome-scale metabolic model of an organism or community that the file does not name. It holds 8 reactions and 5 genes.
The model file names no subsystems; reactions are grouped by the subsystem or pathway that their identifiers have in BiGG, VMH, KEGG or MetaCyc, so a group may be only a fragment of its pathway.

- Acetate + ATP => Acetyl adenylate + Diphosphate in the cytosol. Acetate CoA ligase AMP-forming, encoded by k141_117_37.
- Acetyl adenylate + Coenzyme A <=> Acetyl-CoA + AMP in the cytosol. Acetyl adenylate CoA ligase AMP-forming, encoded by k141_117_37.
- D-Glucose <=> Beta-D-Glucose in the cytosol. Alpha-D-Glucose 1-epimerase, no gene assigned.
- ATP + Beta-D-Glucose => ADP + Beta D glucose 6 phosphate + H+ in the cytosol. ATP D-glucose 6-phosphotransferase, encoded by k141_191_45.
- ATP + D-Gluconate => 6-Phospho-D-gluconate + ADP + H+ in the cytosol. Gluconokinase, encoded by k141_54_96.
- Alpha D-glucose <=> D-Glucose in the cytosol. Aldose 1-epimerase (EC 5.1.3.3), encoded by k141_191_76.
- ATP + D-Glucose => ADP + D-Glucose 6-phosphate + H+ in the cytosol. Hexokinase (D-glucose:ATP), encoded by k141_191_45.
- ATP + D-Ribose => ADP + Alpha-D-Ribose 5-phosphate + H+ in the cytosol. Ribokinase reversible, encoded by k141_72_86.

Genes: k141_117_37, k141_191_45, k141_54_96, k141_191_76, k141_72_86